AGORA2 Staphylococcus epidermidis NIHLM037: Pentose phosphate pathway
Organism: Staphylococcus epidermidis NIHLM037
24 reactions and 36 genes.

1. Deoxyribokinase, EC 2.7.1.15
   ATP + 2-deoxy-D-ribose -> 2-deoxy-D-ribose 5-phosphate(2-) + ADP + H+  (cytosol)
   Genes: HMPREF9984_RS02495 or HMPREF9984_RS00380 or WP_002447104.1 or WP_002497489.1 or WP_002499504.1

2. 2-Deoxy-D-ribose-5-phosphate acetaldehyde-lyase, EC 4.1.2.4
   2-deoxy-D-ribose 5-phosphate(2-) <-> Acetaldehyde + Glyceraldehyde 3-phosphate  (cytosol)
   Genes: HMPREF9984_RS01960 or hxlA [WP_001832167.1]

3. Transaldolase, EC 2.2.1.2
   Glyceraldehyde 3-phosphate + Sedoheptulose 7-phosphate <-> D-Erythrose 4-phosphate + D-Fructose 6-phosphate  (cytosol)
   Genes: 979210.3.1272_41.peg

4. Sedoheptulose 1,7-bisphosphate D-glyceraldehyde-3-phosphate-lyase, EC 4.1.2.13
   Sedoheptulose 1,7-bisphosphate <-> Dihydroxyacetone phosphate + D-Erythrose 4-phosphate  (cytosol)
   Genes: HMPREF9984_RS02025 or HMPREF9984_RS04555

5. Transketolase, EC 2.2.1.1
   D-Erythrose 4-phosphate + D-xylulose 5-phosphate(2-) <-> D-Fructose 6-phosphate + Glyceraldehyde 3-phosphate  (cytosol)
   Genes: 979210.3.377_42.peg

6. Transketolase, EC 2.2.1.1
   alpha-D-Ribose 5-phosphate + D-xylulose 5-phosphate(2-) <-> Glyceraldehyde 3-phosphate + Sedoheptulose 7-phosphate  (cytosol)
   Genes: 979210.3.377_42.peg

7. ATPSedoheptulose 7-phosphate 1-phosphotransferase, EC 2.7.1.11
   ATP + Sedoheptulose 7-phosphate -> ADP + H+ + Sedoheptulose 1,7-bisphosphate  (cytosol)
   Genes: (HMPREF9984_RS05640 or WP_002446661.1) or (WP_002456016.1 or HMPREF9984_RS01605 or HMPREF9984_RS01610)

8. 2-Deoxy-D-Ribose 1-Phosphate 1, 5-Phosphomutase Ec:5.4.2.7
   2-Deoxy-D-ribose 1-phosphate <-> 2-deoxy-D-ribose 5-phosphate(2-)  (cytosol)
   Genes: HMPREF9984_RS01970 or WP_002496991.1

9. beta-D-Glucose-6-phosphateNADP+ 1-oxoreductase, EC 1.1.1.49
   beta-D-glucose 6-phosphate + NADP+ <-> 6-phospho-D-glucono-1,5-lactone + H+ + NADPH  (cytosol)
   Genes: 979210.3.1017_46.peg

10. 6-Phosphogluconolactonase, EC 3.1.1.31
   6-phospho-D-glucono-1,5-lactone + H2O -> 6-Phospho-D-gluconate + H+  (cytosol)
   Genes: 979210.3.1642_32.peg

11. Phosphogluconate Dehydrogenase, EC 1.1.1.351, 1.1.1.44
   6-Phospho-D-gluconate + NADP+ -> CO2 + NADPH + D-ribulose 5-phosphate(2-)  (cytosol)
   Genes: 979210.3.1020_18.peg

12. Ribulose 5-Phosphate 3-Epimerase, EC 5.1.3.1
   D-ribulose 5-phosphate(2-) <-> D-xylulose 5-phosphate(2-)  (cytosol)
   Genes: WP_002497495.1 or HMPREF9984_RS08960 or HMPREF9984_RS00365 or WP_002446262.1

13. Ribose-5-Phosphate Isomerase, EC 5.3.1.6
   alpha-D-Ribose 5-phosphate <-> D-ribulose 5-phosphate(2-)  (cytosol)
   Genes: 979210.3.279_39.peg

14. glucose 6-phosphate dehydrogenase
   D-Glucose 6-phosphate + NADP+ -> 6-phospho-D-glucono-1,5-lactone + H+ + NADPH  (cytosol)
   Genes: 979210.3.1017_46.peg

15. gluconokinase, EC 2.7.1.12
   ATP + D-gluconate -> 6-Phospho-D-gluconate + ADP + H+  (cytosol)
   Genes: HMPREF9984_RS02670 or HMPREF9984_RS02670

16. beta-D-Glucose:NAD+ 1-oxoreductase, EC 1.1.1.47
   beta D-glucose + NAD+ <-> Gluconolactone + H+ + NADH  (cytosol)
   Genes: 979210.3.2062_16.peg

17. beta-D-Glucose:NADP+ 1-oxoreductase, EC 1.1.1.47
   beta D-glucose + NADP+ <-> Gluconolactone + H+ + NADPH  (cytosol)
   Genes: 979210.3.2062_16.peg

18. Phosphopentomutase, EC 5.4.2.-, 5.4.2.2, 5.4.2.7
   alpha-D-Ribose 1-phosphate <-> alpha-D-Ribose 5-phosphate  (cytosol)
   Genes: WP_002496991.1 or HMPREF9984_RS01970

19. Phosphoribosylpyrophosphate Synthetase, EC 2.7.6.1
   ATP + alpha-D-Ribose 5-phosphate <-> AMP + H+ + 5-Phospho-alpha-D-ribose 1-diphosphate  (cytosol)
   Genes: EQW00_RS11410 [WP_001832233.1] or HMPREF9984_RS00695

20. Ribokinase, EC 2.7.1.15
   ATP + D-ribose -> ADP + H+ + alpha-D-Ribose 5-phosphate  (cytosol)
   Genes: WP_002497489.1 or WP_002447104.1 or HMPREF9984_RS00380 or HMPREF9984_RS02495 or WP_002499504.1

21. D-Ribulokinase, EC 2.7.1.47
   ATP + D-ribulose -> ADP + H+ + D-ribulose 5-phosphate(2-)  (cytosol)
   Genes: (WP_002491043.1 or HMPREF9984_RS10175) or (WP_002486939.1 or HMPREF9984_RS02180)

22. L-ribulokinase (L-ribulose), EC 2.7.1.16
   ATP + L-Ribulose -> ADP + H+ + L-Ribulose 5-phosphate  (cytosol)
   Genes: HMPREF9984_RS10175 or WP_002491043.1

23. Xylitol Dehydrogenase (D-Xyulose-Forming), EC 1.1.1.9
   NAD+ + xylitol <-> H+ + NADH + D-xylulose  (cytosol)
   Genes: HMPREF9984_RS01630

24. Xylulokinase, EC 2.7.1.17
   ATP + D-xylulose -> ADP + H+ + D-xylulose 5-phosphate(2-)  (cytosol)
   Genes: HMPREF9984_RS02500

Genes: HMPREF9984_RS02495, HMPREF9984_RS00380, WP_002447104.1, WP_002497489.1, WP_002499504.1, HMPREF9984_RS01960, hxlA, HMPREF9984_RS02025, HMPREF9984_RS04555, 979210.3.1017_46.peg, 979210.3.1020_18.peg, HMPREF9984_RS02670, 979210.3.2062_16.peg, HMPREF9984_RS05640, WP_002446661.1, WP_002456016.1, HMPREF9984_RS01605, HMPREF9984_RS01610, 979210.3.1642_32.peg, WP_002496991.1, HMPREF9984_RS01970, EQW00_RS11410, HMPREF9984_RS00695, WP_002491043.1, HMPREF9984_RS10175, WP_002486939.1, HMPREF9984_RS02180, WP_002497495.1, HMPREF9984_RS08960, HMPREF9984_RS00365, WP_002446262.1, 979210.3.279_39.peg, 979210.3.1272_41.peg, 979210.3.377_42.peg, HMPREF9984_RS02500, HMPREF9984_RS01630